1491.662 (emmamglass/PATHGENN): Nicotinate and nicotinamide metabolism
Organism: Clostridium botulinum
18 reactions and 23 genes.
The model file names no subsystems; reactions are grouped by the subsystem or pathway that their identifiers have in BiGG, VMH, KEGG or MetaCyc, so a group may be only a fragment of its pathway.
The model names genes by KEGG entries, such as fbu:UJ101_01611. These are probably homologs, not this organism's own genes.

1. NAD diphosphatase (rxn38181_c), EC 3.6.1.22, 3.6.1.9
   H2O + NAD => AMP + 2 H+ + Nicotinamide ribonucleotide  (cytosol)
   Genes: fbu:UJ101_01611 or bhu:bhn_I2652 or cby:CLM_0043

2. Nicotinamide ribonucleotide phosphohydrolase (rxn30860_c), EC 3.1.3.5
   Nicotinamide ribonucleotide + H2O <=> N-Ribosylnicotinamide + Phosphate  (cytosol)
   Genes: tco:Theco_3574 or cby:CLM_0283 or pib:BBD41_29180

3. N-ribosylnicotinamide ribohydrolase (rxn15165_c), EC 3.2.2.-, 3.2.2.1
   H2O + N-Ribosylnicotinamide => Nicotinamide + beta-D-Ribofuranose + H+  (cytosol)
   Genes: cby:CLM_2984

4. Nicotinamidase (rxn38280_c), EC 3.5.1.19, 3.5.1.4
   H2O + Nicotinamide <=> NH3 + Niacin  (cytosol)
   Genes: cbb:CLD_3429

5. Nicotinate D-ribonucleoside:orthophosphate ribosyltransferase (rxn01647_c), EC 2.4.2.1
   Nicotinate D-ribonucleoside + Phosphate <=> H+ + Niacin + Ribose 1-phosphate  (cytosol)
   Genes: cby:CLM_2025

6. Nicotinate Phosphoribosyltransferase (rxn31946_c), EC 2.4.2.11
   PPi + Nicotinate ribonucleotide <=> PRPP + Niacin  (cytosol)
   Genes: cby:CLM_1587 or aaxa:NCTC10138_01451

7. N-Ribosylnicotinamide:orthophosphate ribosyltransferase (rxn01646_c), EC 2.4.2.1
   Phosphate + N-Ribosylnicotinamide <=> H+ + Nicotinamide + Ribose 1-phosphate  (cytosol)
   Genes: cby:CLM_2025

8. ATP:N-ribosylnicotinamide 5'-phosphotransferase (rxn01671_c), EC 2.7.1.22
   ATP + N-Ribosylnicotinamide <=> ADP + H+ + Nicotinamide ribonucleotide  (cytosol)
   Genes: smf:Smon_0517

9. Atp:Nicotinamide-Nucleotide Adenylyltransferase, Nucleus (rxn35311_c), EC 2.7.7.1, 2.7.7.18
   ATP + Nicotinamide ribonucleotide <=> NAD + PPi  (cytosol)
   Genes: spoa:EQM13_11665 or cby:CLM_3379 or clt:CM240_1495 or smf:Smon_0517

10. Nicotinamide-D-ribonucleotide amidohydrolase (rxn01669_c), EC 3.5.1.42
   H2O + Nicotinamide ribonucleotide <=> NH3 + Nicotinate ribonucleotide  (cytosol)
   Genes: cby:CLM_0261

11. Nicotinate D-ribonucleotide phosphohydrolase (rxn02400_c), EC 3.1.3.5
   Nicotinate ribonucleotide + H2O => Nicotinate D-ribonucleoside + Phosphate  (cytosol)
   Genes: tco:Theco_3574 or cby:CLM_0283 or pib:BBD41_29180

12. Deamino-NAD+ nucleotidohydrolase (rxn02154_c), EC 3.6.1.22, 3.6.1.9
   Deamido-NAD + H2O <=> AMP + 2 H+ + Nicotinate ribonucleotide  (cytosol)
   Genes: fbu:UJ101_01611 or bhu:bhn_I2652 or cby:CLM_0043

13. Atp:Nicotinamide-Nucleotide Adenylyltransferase, Nucleus (rxn35310_c), EC 2.7.7.1, 2.7.7.18
   ATP + Nicotinate ribonucleotide => PPi + Deamido-NAD  (cytosol)
   Genes: spoa:EQM13_11665 or cby:CLM_3379 or clt:CM240_1495 or smf:Smon_0517

14. Nad(+) Synthase (Glutamine-Hydrolysing) (rxn33083_c), EC 6.3.5.1
   H2O + ATP + L-Glutamine + Deamido-NAD => NAD + PPi + AMP + L-Glutamate + 2 H+  (cytosol)
   Genes: cby:CLM_0639

15. Rxnbwi-19.X (rxn38696_c), EC 2.7.1.23
   ATP + NAD <=> NADP + ADP + H+  (cytosol)
   Genes: reh:H16_B0143 or cby:CLM_2096

16. (R)-6-hydroxynicotine:oxygen oxidoreductase (rxn04956_c), EC 1.5.3.6
   (R)-6-Hydroxynicotine + H2O + O2 <=> 6-Hydroxypseudooxynicotine + H2O2  (cytosol)
   Genes: ag:AAA22071

17. L-Aspartate Oxidase (rxn20003_c), EC 1.4.3.16
   O2 + L-Aspartate => Iminoaspartate + H2O2  (cytosol)
   Genes: cbj:H04402_01517 or lmoi:VV02_19725

18. Quinolinate Synthase (rxn20661_c), EC 2.5.1.72
   Glycerone-phosphate + Iminoaspartate => Quinolinate + 2 H2O + Phosphate + H+  (cytosol)
   Genes: cbj:H04402_01518

Genes: tco:Theco_3574, cby:CLM_0283, pib:BBD41_29180, fbu:UJ101_01611, bhu:bhn_I2652, cby:CLM_0043, cby:CLM_2984, reh:H16_B0143, cby:CLM_2096, ag:AAA22071, spoa:EQM13_11665, cby:CLM_3379, clt:CM240_1495, smf:Smon_0517, cby:CLM_0639, cby:CLM_0261, cbj:H04402_01517, lmoi:VV02_19725, cbj:H04402_01518, cbb:CLD_3429, cby:CLM_2025, cby:CLM_1587, aaxa:NCTC10138_01451